alpha-Linolenic acid metabolism in Limosilactobacillus reuteri
Subsystem of Lactobacillus reuteri strain 609l (Tjmoutinho/Lactobacillus), a genome-scale metabolic model of Limosilactobacillus reuteri. It holds 3 reactions and 1 gene.
The model file names no subsystems; reactions are grouped by the subsystem or pathway that their identifiers have in BiGG, VMH, KEGG or MetaCyc, so a group may be only a fragment of its pathway.

1. rxn07680 (rxn07680_c), EC 1.1.1.211, 1.1.1.35
   NAD + 3-Hydroxy-OPC8-CoA <-> NADH + H+ + 3-Oxo-OPC8-CoA  (cytosol)
   Genes: 1598_._317_._peg_._1186

2. rxn07688 (rxn07688_c), EC 1.1.1.211, 1.1.1.35
   NAD + 3-Hydroxy-OPC4-CoA <-> NADH + H+ + 3-Oxo-OPC4-CoA  (cytosol)
   Genes: 1598_._317_._peg_._1186

3. rxn07684 (rxn07684_c), EC 1.1.1.211, 1.1.1.35
   NAD + 3-Hydroxy-OPC6-CoA <-> NADH + H+ + 3-Oxo-OPC6-CoA  (cytosol)
   Genes: 1598_._317_._peg_._1186